One subsystem of AGORA2 Enterococcus faecalis Com7, a genome-scale metabolic model of Enterococcus faecalis Com7, version 2.01: 22 reactions and 15 genes.

1. 4-amino-4-deoxychorismate synthase, EC 2.6.1.85
   chorismate + L-glutamine → 4-amino-4-deoxychorismate + L-glutamate  (cytosol)

2. 4-aminobenzoate synthase, EC 4.1.3.38
   4-amino-4-deoxychorismate → 4-Aminobenzoate + H+ + Pyruvate  (cytosol)

3. dihydropteroate synthase, EC 2.5.1.15
   2-Amino-4-hydroxy-6-hydroxymethyl-7,8-dihydropteridine + 4-Aminobenzoate → Dihydropteroate + H2O  (cytosol)
   Genes: WOI_RS17735

4. dihydrofolate synthase, EC 6.3.2.12
   ATP + Dihydropteroate + L-glutamate → ADP + 7,8-Dihydrofolate + H+ + phosphate  (cytosol)
   Genes: 1169306.3.2533_11_19.peg

5. dihydrofolate reductase, EC 1.5.1.3
   7,8-Dihydrofolate + NADP+ ⇌ Folate + NADPH  (cytosol)
   Genes: WOI_RS10735

6. Dihydrofolate Reductase, EC 1.5.1.3
   7,8-Dihydrofolate + H+ + NADPH ⇌ NADP+ + 5,6,7,8-Tetrahydrofolate  (cytosol)
   Genes: 1169306.3.1435_12.peg or 1169306.3.273_12.peg

7. TetrahydrofolateL-glutamate gamma-ligase (ADP-forming), EC 6.3.2.17
   ATP + L-glutamate + 5,6,7,8-Tetrahydrofolate → ADP + H+ + phosphate + Tetrahydrofolyl-[Glu](2)  (cytosol)
   Genes: 1169306.3.2533_11_19.peg

8. Formate-Tetrahydrofolate Ligase, EC 6.3.2.17
   ATP + Formate + 5,6,7,8-Tetrahydrofolate → 10-Formyltetrahydrofolate + ADP + phosphate  (cytosol)
   Genes: WOI_RS11685

9. Folylpolyglutamate Synthetase (10Fthf), EC 6.3.2.17
   10-Formyltetrahydrofolate + ATP + 4 L-glutamate → 10-formyltetrahydrofolate-[Glu](5) + ADP + 3 H2O + H+ + phosphate  (cytosol)
   Genes: WOI_RS16300 and WOI_RS16300

10. Methenyltetrahydrofolate Cyclohydrolase, EC 3.5.4.9
   H2O + 5,10-Methenyltetrahydrofolate ⇌ 10-Formyltetrahydrofolate + H+  (cytosol)
   Genes: WOI_RS11685 or (WOI_RS07685 and WOI_RS07685)

11. dihydropteroate synthase, EC 2.5.1.15
   2-Amino-4-hydroxy-6-hydroxymethyl-7,8-dihydropteridine diphosphate + 4-Aminobenzoate → Dihydropteroate + Diphosphate  (cytosol)
   Genes: 1169306.3.2827.peg

12. alkaline phosphatase (Dihydroneopterin), EC 3.1.3.1
   7,8-dihydroneopterin 3-triphosphate(4-) + 3 H2O → Dihydroneopterin + 2 H+ + 3 phosphate  (cytosol)
   Genes: WOI_RS16425

13. dihydroneopterin aldolase, EC 4.1.2.25
   Dihydroneopterin → 2-Amino-4-hydroxy-6-hydroxymethyl-7,8-dihydropteridine + glycolaldehyde  (cytosol)
   Genes: 1169306.3.2831_7.peg

14. 2-amino-4-hydroxy-6-hydroxymethyldihydropteridine diphosphokinase, EC 2.7.6.3
   2-Amino-4-hydroxy-6-hydroxymethyl-7,8-dihydropteridine + ATP → 2-Amino-4-hydroxy-6-hydroxymethyl-7,8-dihydropteridine diphosphate + AMP + H+  (cytosol)
   Genes: 1169306.3.2830.peg

15. Meso-diaminopimelate D-dehydrogenase, EC 1.4.1.16
   meso-2,6-Diaminoheptanedioate + H2O + NADP+ ⇌ H+ + L-2-Amino-6-oxopimelate + NADPH + Ammonium  (cytosol)
   Genes: 1169306.3.1361.peg

16. 5-Formethyltetrahydrofolate Cyclo-Ligase, EC 6.3.3.2
   5-formyltetrahydrofolate(2-) + ATP → ADP + 5,10-Methenyltetrahydrofolate + phosphate  (cytosol)
   Genes: WOI_RS15555

17. Methylenetetrahydrofolate Dehydrogenase (NADP), EC 1.5.1.5
   5,10-Methylenetetrahydrofolate + NADP+ ⇌ 5,10-Methenyltetrahydrofolate + NADPH  (cytosol)
   Genes: WOI_RS07685 and WOI_RS07685

18. methylenetetrahydrofolate reductase NADPH2, EC 1.5.1.20
   5-Methyltetrahydrofolate + NADP+ ⇌ 2 H+ + 5,10-Methylenetetrahydrofolate + NADPH  (cytosol)

19. GTP 7, 8-8, 9-Dihydrolase, EC 3.5.4.16
   GTP + H2O → Formamidopyrimidine nucleoside triphosphate  (cytosol)
   Genes: WOI_RS17745

20. Formamidopyrimidine Nucleoside Triphosphate 7, 8-8, 9-Dihydrolase, EC 3.5.4.16
   Formamidopyrimidine nucleoside triphosphate + H2O → 2,5-Diaminopyrimidine nucleoside triphosphate + Formate + H+  (cytosol)
   Genes: WOI_RS17745

21. GTP 7, 8-8, 9-Dihydrolase, EC 3.5.4.16
   2,5-Diaminopyrimidine nucleoside triphosphate → 2,5-Diamino-6-(5-triphosphoryl-3,4-trihydroxy-2-oxopentyl)- amino-4-oxopyrimidine  (cytosol)
   Genes: WOI_RS17745

22. 2-Amino-4-Hydroxy-6- (Erythro-1, 2, 3-Trihydroxypropyl) Dihydropteridine Triphosphate 7, 8-8, 9-Dihydrolase, EC 3.5.4.16
   7,8-dihydroneopterin 3-triphosphate(4-) + H2O → 2,5-Diamino-6-(5-triphosphoryl-3,4-trihydroxy-2-oxopentyl)- amino-4-oxopyrimidine  (cytosol)
   Genes: WOI_RS17745

Subsystem: Folate metabolism